Glucosinolate biosynthesis in Campylobacter jejuni subsp. jejuni 00-2425
Subsystem of 1357994.3 (emmamglass/PATHGENN), a genome-scale metabolic model of Campylobacter jejuni subsp. jejuni 00-2425. It holds 6 reactions and 1 gene.
The model file names no subsystems; reactions are grouped by the subsystem or pathway that their identifiers have in BiGG, VMH, KEGG or MetaCyc, so a group may be only a fragment of its pathway.
The model names genes by KEGG entries, such as cjej:N564_01713. These are probably homologs, not this organism's own genes.

reaction | equation | compartment | EC | gene rule | PMID
2-(2'-methylthio)ethylmalate hydroxymutase | 2-(2'-Methylthio)ethylmalate <=> 3-(2'-Methylthio)ethylmalate | cytosol | 5.4.4.- | cjej:N564_01713 | -
2-(3'-methylthio)heptylmalate hydroxymutase | 2-(7'-Methylthio)heptylmalate <=> 3-(7'-Methylthio)heptylmalate | cytosol | 5.4.4.- | cjej:N564_01713 | -
2-(3'-methylthio)butylmalate hydroxymutase | 2-(4'-Methylthio)butylmalate <=> 3-(4'-Methylthio)butylmalate | cytosol | 5.4.4.- | cjej:N564_01713 | -
2-(3'-methylthio)pentylmalate hydroxymutase | 2-(5'-Methylthio)pentylmalate <=> 3-(5'-Methylthio)pentylmalate | cytosol | 5.4.4.- | cjej:N564_01713 | -
2-(3'-methylthio)hexylmalate hydroxymutase | 2-(6'-Methylthio)hexylmalate <=> 3-(6'-Methylthio)hexylmalate | cytosol | 5.4.4.- | cjej:N564_01713 | -
2-(3'-methylthio)propylmalate hydroxymutase | 2-(3'-Methylthio)propylmalate <=> 3-(3'-Methylthio)propylmalate | cytosol | 5.4.4.- | cjej:N564_01713 | -